SRR9275122.asm1 (Gibbons-Lab/2021_microbiome_course_data): genome-scale metabolic model of an organism or community that the file does not name
File SRR9275122.asm1.xml.gz in the GitHub repository Gibbons-Lab/2021_microbiome_course_data.
Description: This model was built with CarveMe version 1.5.1

The model has 2707 reactions, 1651 metabolites and 786 genes. Metabolites by compartment: cytosol 1093, periplasm 295, extracellular space 263.
The model file names no subsystems; reactions are grouped by the subsystem or pathway that their identifiers have in BiGG, VMH, KEGG or MetaCyc, so a group may be only a fragment of its pathway.

Subsystems (reactions, genes):
- Exchange and demand reactions: 258, 0
- Transport, Inner Membrane: 235, 86
- Transport: 140, 99
- Alternate Carbon Metabolism: 139, 116
- Nucleotide Salvage Pathway: 125, 61
- Cofactor and Prosthetic Group Biosynthesis: 123, 106
- Transport, Outer Membrane Porin: 115, 6
- Glycerophospholipid metabolism: 110, 19
- PHAs Metabolism: 95, 3
- Fatty Acid Metabolism: 58, 13
- Inorganic Ion Transport and Metabolism: 53, 54
- Transport, Outer Membrane: 51, 9
- Nucleotide Metabolism: 46, 19
- Reactions with no subsystem: 45, 34
- Cell Envelope Biosynthesis: 43, 33
- Transport, extracellular: 43, 33
- Membrane Lipid Metabolism: 36, 15
- Murein Recycling: 34, 18
- Arginine and proline metabolism: 31, 20
- Amino Acid Metabolism: 29, 21
- Cholesterol degradation: 29, 2
- Glycolysis / Gluconeogenesis: 29, 47
- Purine and Pyrimidine Biosynthesis: 28, 32
- Methionine Metabolism: 27, 22
- Oxidative Phosphorylation: 25, 40
- Valine, leucine, and isoleucine metabolism: 22, 22
- Tyrosine, Tryptophan, and Phenylalanine Metabolism: 21, 29
- Pyrimidine metabolism: 21, 7
- Cofactor and Prosthetic Group Metabolism: 20, 25
- Pyruvate metabolism: 18, 25
- Amino acids and related molecules: 18, 12
- Folate Metabolism: 18, 19
- Histidine metabolism: 18, 17
- Cysteine Metabolism: 17, 25
- Butanoate metabolism: 17, 17
- Citric Acid Cycle: 16, 21
- Threonine and Lysine Metabolism: 15, 22
- Pentose phosphate pathway: 15, 20
- Nitrogen metabolism: 14, 11
- Transport, solvent extrusion: 14, 7
- Glycine and Serine Metabolism: 13, 17
- Starch and sucrose metabolism: 12, 9
- Lipid Metabolism: 11, 7
- Purine metabolism: 11, 7
- Carbohydrates and related molecules: 11, 8
- Xenobiotic tolerance: 11, 4
- Murein Biosynthesis: 11, 9
- ATP-driven transport: 10, 7
- Lysine metabolism: 9, 4
- Alanine and Aspartate Metabolism: 9, 15
- Fructose and mannose metabolism: 8, 11
- Carbohydrate Metabolism: 8, 5
- Energy Production and Conversion: 8, 7
- Glycine, serine and threonine metabolism: 8, 10
- Iron uptake and metabolism: 8, 5
- Polyprenyl Metabolism: 8, 4
- Valine, leucine and isoleucine degradation: 8, 8
- Glutamate metabolism: 8, 16
- Metabolite Repair: 8, 2
- Central Metabolism: 7, 8
- Nucleotides and nucleic acids: 7, 3
- Transport, ABC system: 7, 7
- Alternate Carbon, Levulinate Metabolism: 7, 2
- Nucleotides: 7, 7
- Transport of unknown mechanism: 7, 1
- Redox Metabolism: 7, 8
- Aromatic Compound degradation: 7, 3
- Fatty acid activation: 7, 5
- Secondary transporters: 6, 5
- Fatty Acid Degradation: 6, 7
- Selenoamino acid metabolism: 6, 6
- Methylglyoxal Metabolism: 6, 10
- Folate biosynthesis: 6, 4
- Aromatic Compounds Degradation, B Ketoadipate pathway: 5, 0
- Lysine biosynthesis: 5, 4
- Lipids: 5, 6
- Propanoate metabolism: 5, 6
- Thiamine metabolism: 5, 3
- TCA cycle: 5, 10
- Alternate Carbon and Nitrogen source, Amines and Polyamines Metabolism: 5, 1
- 4 hydroxyphenylacetate catabolism: 5, 1
- Galactose metabolism: 5, 4
- Glyoxylate Metabolism: 5, 4
- Vitamins and Cofactor Biosynthesis: 5, 3
- NAD Metabolism: 5, 3
- Alginate biosynthesis: 4, 2
- Sulfur metabolism: 4, 3
- Heavy Metal Tolerance: 4, 3
- Energy Metabolism: 4, 3
- Membrane bioenergetics: 4, 6
- Sterol Biosynthesis: 4, 1
- Fatty acid synthesis: 4, 7
- Xylan Metabolism: 4, 2
- Anaplerotic Reactions: 4, 4
- Pentose and glucuronate interconversions: 3, 3
- Amino acid metabolism: Valine, Leucine and Isoleucine biosynthesis: 3, 3
- Riboflavin metabolism: 3, 4
- Other Amino Acid Metabolism: 3, 2
- Phenylalanine, tyrosine and tryptophan biosynthesis: 3, 4
- Nicotinate and nicotinamide metabolism: 3, 2
- Glyoxylate and dicarboxylate metabolism: 3, 5
- One carbon pool by folate: 3, 4
- Pyrimidine catabolism: 3, 2
- Oxidoreduction of electron transfer metabolites: 3, 4
- Terpenoid backbone biosynthesis: 3, 3
- Stickland Reaction: 3, 2
- Mannan Metabolism: 3, 1
- Inositol phosphate metabolism: 3, 3
- Pantothenate and CoA biosynthesis: 2, 2
- Ubiquinone and other terpenoid-quinone biosynthesis: 2, 2
- Benzoate degradation: 2, 1
- aminophosphonate metabolism: 2, 2
- Purine metabolism (De novo): 2, 2
- beta-Alanine metabolism: 2, 2
- ROS Detoxification: 2, 2
- Alternate Carbon, Ascorbate and Aldarate Metabolism: 2, 1
- Photosynthesis: 2, 2
- Glucan Metabolism: 2, 2
- Nitrite metabolism: 2, 2
- Tyrosine metabolism: 2, 1
- Channel-type facilitator: 2, 4
- Cell Wall/Membrane/Envelope Metabolism: 2, 2
- Biomass and maintenance functions: 2, 2
- Gluconeogenesis: 2, 1
- Inorganic polyphosphates metabolism: 2, 1
- Aminosugar metabolism: 2, 5
- Alternate Carbon: 1, 1
- Cofactor and Prosthetic Group Biosynthesis, Thiamine Metabolism: 1, 0
- PHB byosynthesis: 1, 1
- Alternate Carbon, Butanediol Metabolism: 1, 2
- Coenzymes and prosthetic groups: 1, 1
- Amino acid metabolism: Cysteine and Methionine metabolism: 1, 1
- IMP Biosynthesis: 1, 2
- Glycerolipid metabolism: 1, 2
- 1 2 Propanediol Catabolism: 1, 1
- Alanine, aspartate and glutamate metabolism: 1, 1
- Cell Envelope Biosynthesis, Cellulose Metabolism: 1, 1
- Alternate Carbon and Nitrogen source, Nucleotide Metabolism: 1, 0
- Other function: 1, 1
- Alternate Carbon and Nitrogen source, D Amino acids Metabolism: 1, 0
- Alternate Carbon and Nitrogen source, Ectoine Metabolism: 1, 1
- Pyrimidine Biosynthesis: 1, 1
- Methionine Salvage: 1, 0
- Methane metabolism: 1, 2
- Phosphate and sulfur: 1, 0
- Cholesterol metabolism: 1, 3
- Lysine degradation: 1, 0
- Photorespiration/Glyoxylate Degredation: 1, 1
- Calvin cycle/Pentose phosphate pathway: 1, 1
- Glutathione metabolism: 1, 2
- Hydrogen production: 1, 2
- Teichoic acid biosynthesis: 1, 1
- Sulfite metabolism: 1, 0
- Aromatic Compounds Degradation, Toluene Pathway: 1, 0
- Citrate cycle (TCA cycle): 1, 1
- Fatty acid elongation: 1, 5
- L-alpha-aminoadipic acid (L-AAA) biosynthesis: 1, 0
- Laminarine Metabolism: 1, 2
- Membrane Metabolism: 1, 1
- Cofactor and Prosthetic Group Biosynthesis, Terpenoid backbone biosynthesis: 1, 2
- Cofactor biosynthesis: Folate biosynthesis: 1, 2
- Respiratory chain: 1, 6
- Other: 1, 0
- Aromatic Acid Breakdown: 1, 1
- Phenylalanine metabolism: 1, 0
- Aromatic Compounds Degradation, Phenylacetyl CoA Catabolom: 1, 0
- CoA Biosynthesis: 1, 1
- Translation: 1, 2
- Vitamin B6 metabolism: 1, 1
- Pyridoxine Metabolism: 1, 1
- Raffinose Metabolism: 1, 2
- Glycogen and sucrose metabolism: 1, 1
- FUM transport: 1, 1
- Thiamin Biosynthesis: 1, 1
- Tryptophan metabolism: 1, 4

Biomass reaction Biomass reaction: 0.000223 10-Formyltetrahydrofolate + 0.513689 L-Alanine + 0.000223 S-Adenosyl-L-methionine + 0.295792 L-Arginine + 0.241055 L-Asparagine + 0.241055 L-Aspartate + 54.1248 ATP + 0.005205 Calcium + 0.005205 Chloride + 0.000576 Coenzyme A + 0.0001 Co2+ + 0.133508 CTP + 0.000709 Copper + 0.09158 L-Cysteine + 0.026166 DATP + 0.027017 DCTP + 0.027017 DGTP + 0.026166 DTTP + 0.000223 Flavin adenine dinucleotide oxidized + 0.006715 Fe2+ + 0.007808 Iron (Fe3+) + 0.26316 L-Glutamine + 0.26316 L-Glutamate + 0.612638 Glycine + 0.215096 GTP + 48.6015 H2O + 0.094738 L-Histidine + 0.290529 L-Isoleucine + 0.195193 Potassium + 0.450531 L-Leucine + 0.343161 L-Lysine + 0.153686 L-Methionine + 0.008675 Magnesium + 0.000223 5,10-Methylenetetrahydrofolate + 0.000691 Manganese + 0.0001 Menaquinol 8 + 0.001831 Nicotinamide adenine dinucleotide + 0.000447 Nicotinamide adenine dinucleotide phosphate + 0.185265 L-Phenylalanine + 0.221055 L-Proline + 0.000223 Pyridoxal 5'-phosphate + 0.000223 Riboflavin C17H20N4O6 + 0.215792 L-Serine + 0.004338 Sulfate + 0.000223 5,6,7,8-Tetrahydrofolate + 0.000223 Thiamine diphosphate + 0.253687 L-Threonine + 0.056843 L-Tryptophan + 0.137896 L-Tyrosine + 0.1 Undecaprenyl-diphospho-N-acetylmuramoyl-(N-acetylglucosamine)-L-ala-D-glu-meso-2,6-diaminopimeloyl-D-ala-D-ala + 0.144104 UTP + 0.423162 L-Valine + 0.000341 Zinc => 53.95 ADP + 53.95 H+ + 53.9457 Phosphate + 0.773903 Diphosphate